Generated by homology with MetaCyc database (JunGeng/Microbiota-D3): D-galactose degradation V (Leloir pathway)
Organism: Bacteroides ovatus
4 reactions and 6 genes.

1. mutarotase;galactose-1-epimerase;Aldose 1-epimerase;aldose-1-epimerase (ALDOSE1EPIM-RXN), EC 5.1.3.3
   beta-D-galactopyranose <=> alpha-D-galactopyranose  (system)
   Genes: Bovatus_RS01035 or Bovatus_RS01055 or Bovatus_RS17825

2. galactokinase (GALACTOKIN-RXN), EC 2.7.1.6
   alpha-D-galactopyranose + ATP <=> ADP + alpha-D-galactose 1-phosphate + H+  (system)
   Genes: galK

3. UDP-glucose 4-epimerase;UDP-galactose 4-epimerase;UDP-D-glucose/UDP-D-galactose 4-epimerase;UDP-glucose-4-epimerase (UDPGLUCEPIM-RXN), EC 5.1.3.2
   UDP-alpha-D-glucose <=> UDP-alpha-D-galactose  (system)
   Genes: galE

4. phosphoglucomutase;alpha-phosphoglucomutase (PHOSPHOGLUCMUT-RXN), EC 5.4.2.2
   alpha-D-glucopyranose 1-phosphate <=> D-glucose-6-phosphate  (system)
   Genes: Bovatus_RS07980